Inositol phosphate metabolism in an organism or community that the file does not name
Subsystem of SRR9205656.asm1 (Gibbons-Lab/2021_microbiome_course_data), a genome-scale metabolic model of an organism or community that the file does not name. It holds 3 reactions and 3 genes.
The model file names no subsystems; reactions are grouped by the subsystem or pathway that their identifiers have in BiGG, VMH, KEGG or MetaCyc, so a group may be only a fragment of its pathway.

1. Myo Inositol 1 phosphate synthase (MI1PS), EC 5.5.1.4
   D-Glucose 6-phosphate -> 1D-myo-Inositol 1-phosphate  (cytosol)
   Genes: k141_122_15 or k141_25_42

2. 1D-myo-inositol-3-phosphate lyase (isomerizing) (MI3PS), EC 5.5.1.4
   D-Glucose 6-phosphate <-> 1D-myo-Inositol 3-phosphate  (cytosol)
   Genes: k141_122_15

3. 1D-myo-Inositol 3-phosphate phosphohydrolase (MI3PP), EC 3.1.3.25
   H2O + 1D-myo-Inositol 3-phosphate -> Myo-Inositol + Phosphate  (cytosol)
   Genes: k141_120_42

Genes: k141_122_15, k141_25_42, k141_120_42